Organism: Escherichia coli UMN026
Category: Metabolite Pathway / Metabolic
Propagated by homology from SMP0002095

Summary:
The multi-enzyme complex catalyze three reactions that constitute a cycle, which is an essential source of acetyl-CoA. Pyruvate dehydrogenase E1 and dihydrolipoyllysine-residue acetyltransferase catalyzes pyruvic acid to acetyl-CoA and CO2. Acetyl-CoA is required for the TCA cycle. Lipoamide dehydrogenase reduces NAD+ to NADH.

References:
PMID 6343085, PMID 8202364, PMID 9278503, PMID 6345153, PMID 16738553, PMID 6352260

Pathway: Pyruvate Decarboxylation to Acetyl-CoA (SMP0347662, PW353427)